Path2Models BMID000000141285: Arginine and proline metabolism
Organism: Escherichia coli O9:H4 (strain HS)
58 reactions and 91 genes.
The model assigns no subsystems; reactions are grouped by the KEGG pathway of their KEGG reaction, so a group may be only a fragment of its pathway. Arrows are two-way because the pipeline did not curate directions.

- H(+) + L-glutamine zwitterion + ADP + phosphate <=> NH4(+) + ATP + L-glutamate in the intracellular. L-Glutamate:ammonia ligase (ADP-forming) (EC 6.3.1.2), encoded by EcHS_A4097 or EcHS_A0564 or EcHS_A1606 or MetaCyc_GHHI_4091_MONOMER.
- H2O + NADP(+) + L-glutamate <=> H(+) + NH4(+) + 2-oxoglutarate + NADPH in the intracellular. L-Glutamate:NADP+ oxidoreductase (deaminating) (EC 1.4.1.13, 1.4.1.2, 1.4.1.3, 1.4.1.4), encoded by EcHS_A1845 or EcHS_A1036 or EcHS_A3405 or EcHS_A3406 or MetaCyc_GHHI_1835_MONOMER or MetaCyc_GHHI_3402_MONOMER or MetaCyc_GHHI_3403_MONOMER.
- 2-oxoglutarate + N(2)-acetyl-L-ornithine zwitterion <=> 2-acetamido-5-oxopentanoate + L-glutamate in the intracellular. N2-Acetyl-L-ornithine:2-oxoglutarate aminotransferase (EC 2.6.1.11), encoded by EcHS_A3556 or MetaCyc_GHHI_3552_MONOMER.
- H(+) + N-acetyl-L-gamma-glutamyl phosphate(3-) + NADPH <=> 2-acetamido-5-oxopentanoate + NADP(+) + phosphate in the intracellular. N-acetyl-L-glutamate-5-semialdehyde:NADP+ 5-oxidoreductase (phosphrylating) (EC 1.2.1.38), encoded by EcHS_A4192 or MetaCyc_GHHI_4184_MONOMER.
- 2 H2O + (S)-1-pyrroline-5-carboxylate + NADP(+) <=> H(+) + NADPH + L-glutamate in the intracellular. (S)-1-pyrroline-5-carboxylate:NADP+ oxidoreductase (EC 1.5.1.12), encoded by EcHS_A1129 or MetaCyc_GHHI_1122_MONOMER.
- H2O + L-glutamine zwitterion <=> NH4(+) + L-glutamate in the intracellular. L-Glutamine amidohydrolase (EC 1.4.1.13, 1.4.7.1, 3.5.1.2, 3.5.1.38, 4.3.3.6, 6.3.5.4, 6.3.5.5), encoded by EcHS_A0564 or EcHS_A1606 or EcHS_A4097 or MetaCyc_GHHI_34_MONOMER or MetaCyc_GHHI_35_MONOMER or MetaCyc_GHHI_563_MONOMER or MetaCyc_GHHI_714_MONOMER or MetaCyc_GHHI_1597_MONOMER or MetaCyc_GHHI_3402_MONOMER or MetaCyc_GHHI_3403_MONOMER.
- 2 H2O + (S)-1-pyrroline-5-carboxylate + NAD(+) <=> H(+) + NADH(2-) + L-glutamate in the intracellular. (S)-1-pyrroline-5-carboxylate:NAD+ oxidoreductase (EC 1.5.1.-, 1.5.1.12), encoded by EcHS_A1129.
- H(+) + CoA + N-acetyl-L-glutamate(2-) <=> acetyl-CoA(4-) + L-glutamate in the intracellular. acetyl-CoA:L-glutamate N-acetyltransferase (EC 2.1.4.1, 2.3.1.1), encoded by EcHS_A2964 or MetaCyc_GHHI_2950_MONOMER.
- H(+) + N-acetylputrescinium + CoA <=> putrescine + acetyl-CoA(4-) in the intracellular. acetyl-CoA:putrescine N-acetyltransferase (EC 2.3.1.57), encoded by EcHS_A1657 or MetaCyc_GHHI_1647_MONOMER.
- H(+) + spermidine(3+) + 5'-S-methyl-5'-thioadenosine <=> putrescine + S-adenosylmethioninaminium in the intracellular. S-adenosylmethioninamine:putrescine 3-aminopropyltransferase (EC 2.5.1.16), encoded by EcHS_A0125 or MetaCyc_GHHI_124_MONOMER.
- H(+) + S-adenosyl-L-methionine <=> CO(2) + S-adenosylmethioninaminium in the intracellular. S-adenosyl-L-methionine carboxy-lyase [(5-deoxy-5-adenosyl)(3-aminopropyl)methylsulfonium-forming] (EC 4.1.1.50), encoded by EcHS_A0124 or MetaCyc_GHHI_123_MONOMER.
- H(+) + 5'-S-methyl-5'-thioadenosine + spermine(4+) <=> spermidine(3+) + S-adenosylmethioninaminium in the intracellular. S-adenosylmethioninamine:spermidine 3-aminopropyltransferase (EC 2.5.1.16, 2.5.1.22), encoded by EcHS_A0125.
- 2 H(+) + carbamoyl phosphate(2-) + ADP <=> CO(2) + NH4(+) + ATP in the intracellular. ATP:carbamate phosphotransferase (EC 2.7.2.2), encoded by EcHS_A0383 or EcHS_A0595 or EcHS_A3034 or MetaCyc_GHHI_381_MONOMER or MetaCyc_GHHI_3022_MONOMER or MetaCyc_GHHI_593_MONOMER.
- H(+) + L-argininium(1+) <=> CO(2) + agmatinium(2+) in the intracellular. L-arginine carboxy-lyase (agmatine-forming) (EC 4.1.1.19), encoded by EcHS_A3096 or EcHS_A4358 or MetaCyc_GHHI_3087_MONOMER or MetaCyc_GHHI_4350_MONOMER.
- H2O + agmatinium(2+) <=> urea + putrescine in the intracellular. Agmatine amidinohydrolase (EC 3.5.3.11), encoded by EcHS_A3095 or MetaCyc_GHHI_3086_MONOMER or MetaCyc_GHHI_3237_MONOMER.
- H(+) + L-ornithinium(1+) <=> putrescine + CO(2) in the intracellular. L-ornithine carboxy-lyase (putrescine-forming) (EC 4.1.1.17), encoded by EcHS_A3126 or MetaCyc_GHHI_3117_MONOMER.
- 2 H(+) + N(2)-(3-carboxylatopropionyl)-L-arginine(1-) + 2 H2O <=> N(2)-succinyl-L-ornithinate(1-) + CO(2) + 2 NH4(+) in the intracellular. N2-succinyl-L-arginine iminohydrolase (decarboxylating) (EC 2.6.1.69, 3.5.3.23), encoded by EcHS_A1828 or MetaCyc_GHHI_1818_MONOMER.
- 3 H(+) + carbamoyl phosphate(2-) + 2 ADP + phosphate <=> CO(2) + NH4(+) + H2O + 2 ATP in the intracellular. Carbon-dioxide:ammonia ligase (ADP-forming,carbamate-phosphorylating) (EC 6.3.4.16), encoded by EcHS_A0383 or EcHS_A0595 or EcHS_A3034.
- 3 H(+) + urea-1-carboxylate + H2O <=> 2 CO(2) + 2 NH4(+) in the intracellular. urea-1-carboxylate amidohydrolase (EC 3.5.1.54), encoded by MetaCyc_GHHI_755_MONOMER or MetaCyc_GHHI_756_MONOMER.
- gamma-L-glutamylputrescinium(1+) + H2O + dioxygen <=> gamma-glutamyl-gamma-aminobutyraldehyde + NH4(+) + hydrogen peroxide in the intracellular. R07415 (EC 1.4.3.-), encoded by EcHS_A1416 or MetaCyc_GHHI_1407_MONOMER.
- H(+) + H(+) + NADH(2-) + 4-(L-gamma-glutamylamino)butanoate <=> gamma-glutamyl-gamma-aminobutyraldehyde + H2O + NAD(+) in the intracellular. R07417 (EC 1.2.1.-), encoded by EcHS_A1415.
- 2 H(+) + 4-(L-gamma-glutamylamino)butanoate + NADPH <=> gamma-glutamyl-gamma-aminobutyraldehyde + H2O + NADP(+) in the intracellular. R07418 (EC 1.2.1.-), encoded by EcHS_A1415 or MetaCyc_GHHI_1406_MONOMER.
- 2 H(+) + (S)-1-pyrroline-5-carboxylate + NADPH <=> L-proline + NADP(+) in the intracellular. L-Proline:NADP+ 5-oxidoreductase (EC 1.5.1.2), encoded by EcHS_A0454 or EcHS_A1129 or MetaCyc_GHHI_451_MONOMER.
- H(+) + H(+) + NADPH + 1-pyrroline-3-hydroxy-5-carboxylate <=> NADP(+) + trans-4-hydroxy-L-proline zwitterion in the intracellular. trans-4-Hydroxy-L-proline:NADP+ 5-oxidoreductase (EC 1.5.1.12, 1.5.1.2), encoded by EcHS_A0454.
- H(+) + H(+) + NADH(2-) + 1-pyrroline-3-hydroxy-5-carboxylate <=> NAD(+) + trans-4-hydroxy-L-proline zwitterion in the intracellular. trans-4-Hydroxy-L-proline:NAD+ 5-oxidoreductase (EC 1.5.1.12, 1.5.1.2), encoded by EcHS_A0454.
- H(+) + FADH2 + 1-pyrroline-3-hydroxy-5-carboxylate <=> trans-4-hydroxy-L-proline zwitterion + FAD in the intracellular. trans-4-Hydroxy-L-proline:(acceptor) oxidoreductase (EC 1.5.-.-, 1.5.1.12, 1.5.99.8), encoded by EcHS_A0454.
- H(+) + H(+) + NADH(2-) + (S)-1-pyrroline-5-carboxylate <=> L-proline + NAD(+) in the intracellular. L-Proline:NAD+ 5-oxidoreductase (EC 1.5.1.2, 1.5.99.8), encoded by EcHS_A0454 or EcHS_A1129.
- 2 H2O + NAD(+) + 1-pyrroline-3-hydroxy-5-carboxylate <=> H(+) + NADH(2-) + 4-hydroxy-L-glutamate(1-) in the intracellular. L-1-Pyrroline-3-hydroxy-5-carboxylate:NAD+ oxidoreductase (EC 1.5.1.-, 1.5.1.12), encoded by EcHS_A1129 or MetaCyc_GHHI_1122_MONOMER.
- 2 H2O + NADP(+) + 1-pyrroline-3-hydroxy-5-carboxylate <=> H(+) + 4-hydroxy-L-glutamate(1-) + NADPH in the intracellular. L-1-Pyrroline-3-hydroxy-5-carboxylate:NADP+ oxidoreductase (EC 1.5.1.12), encoded by EcHS_A1129.
- H2O + L-4-hydroxyglutamate semialdehyde + NAD(+) <=> 2 H(+) + NADH(2-) + 4-hydroxy-L-glutamate(1-) in the intracellular. L-erythro-4-Hydroxyglutamate:NAD+ oxidoreductase (EC 1.5.1.12, 1.5.99.8), encoded by EcHS_A1129.
- 2-oxoglutarate + 4-hydroxy-L-glutamate(1-) <=> L-glutamate + D-4-hydroxy-2-oxoglutarate in the intracellular. L-erythro-4-hydroxyglutamate:2-oxoglutarate aminotransferase (EC 2.6.1.1, 2.6.1.23), encoded by EcHS_A1036.
- pyruvate + glyoxylate <=> D-4-hydroxy-2-oxoglutarate in the intracellular. D-4-Hydroxy-2-oxoglutarate glyoxylate-lyase (EC 4.1.1.3, 4.1.2.14, 4.1.3.16), encoded by EcHS_A1942.
- 4-hydroxy-L-glutamate(1-) + oxaloacetate <=> D-4-hydroxy-2-oxoglutarate + D-aspartate(1-) in the intracellular. D-Aspartate:2-oxoglutarate aminotransferase (EC 2.6.1.21), encoded by EcHS_A1036.
- N(2)-succinyl-L-ornithinate(1-) + 2-oxoglutarate <=> N-succinyl-L-glutamic 5-semialdehyde(2-) + L-glutamate in the intracellular. N2-succinyl-L-ornithine:2-oxoglutarate 5-aminotransferase (EC 2.6.1.81), encoded by EcHS_A1831 or MetaCyc_GHHI_1821_MONOMER.
- succinate(2-) + L-glutamate <=> N-(3-carboxylatopropanoyl)-L-glutamate(3-) + H2O in the intracellular. N-succinyl-L-glutamate amidohydrolase (EC 3.5.1.96), encoded by EcHS_A1827 or MetaCyc_GHHI_1817_MONOMER.
- 2 H(+) + NADH(2-) + N-(3-carboxylatopropanoyl)-L-glutamate(3-) <=> N-succinyl-L-glutamic 5-semialdehyde(2-) + H2O + NAD(+) in the intracellular. N-succinyl-L-glutamate 5-semialdehyde:NAD+ oxidoreductase (EC 1.2.1.71), encoded by EcHS_A1829 or MetaCyc_GHHI_1467_MONOMER or MetaCyc_GHHI_3789_MONOMER or MetaCyc_GHHI_1819_MONOMER.
- H2O + L-glutamic 5-semialdehyde zwitterion + NAD(+) <=> 2 H(+) + NADH(2-) + L-glutamate in the intracellular. L-Glutamate 5-semialdehyde:NAD+ oxidoreductase (EC 1.5.1.12), encoded by EcHS_A1129.
- ATP + L-glutamate <=> L-gamma-glutamyl phosphate(2-) + ADP in the intracellular. ATP:L-glutamate 5-phosphotransferase (EC 2.7.2.11), encoded by EcHS_A0269 or MetaCyc_GHHI_269_MONOMER.
- H(+) + L-gamma-glutamyl phosphate(2-) + NADPH <=> L-glutamic 5-semialdehyde zwitterion + NADP(+) + phosphate in the intracellular. L-glutamate-5-semialdehyde:NADP+ 5-oxidoreductase (phosphorylating) (EC 1.2.1.41), encoded by EcHS_A0270 or MetaCyc_GHHI_270_MONOMER.
- H(+) + H2O + (S)-1-pyrroline-5-carboxylate <=> L-glutamic 5-semialdehyde zwitterion in the intracellular. R03314, no gene assigned.
- H(+) + gamma-L-glutamylputrescinium(1+) + ADP + phosphate <=> putrescine + ATP + L-glutamate in the intracellular. glutamate putrescine ligase (EC 6.3.1.11), encoded by EcHS_A1412 or MetaCyc_GHHI_1403_MONOMER.
- 4-(L-gamma-glutamylamino)butanoate + H2O <=> 4-aminobutanoate + L-glutamate in the intracellular. 4-(Glutamylamino)butanoate amidohydrolase (EC 3.5.1.94), encoded by EcHS_A1413 or MetaCyc_GHHI_1404_MONOMER.
- H2O + 4-ammoniobutanal + NAD(+) <=> 2 H(+) + NADH(2-) + 4-aminobutanoate in the intracellular. 4-aminobutanal:NAD+ 1-oxidoreductase (EC 1.2.1.-, 1.2.1.19, 1.2.1.3), encoded by EcHS_A1528 or MetaCyc_GHHI_1520_MONOMER or MetaCyc_GHHI_1406_MONOMER.
- H2O + NAD(+) + L-glutamate <=> H(+) + NADH(2-) + NH4(+) + 2-oxoglutarate in the intracellular. L-glutamate:NAD+ oxidoreductase (deaminating) (EC 1.4.1.2, 1.4.1.3, 1.4.1.4), encoded by EcHS_A1845 or EcHS_A1036 or EcHS_A3405 or EcHS_A3406 or MetaCyc_GHHI_1835_MONOMER.
- putrescine + 2-oxoglutarate <=> 4-ammoniobutanal + L-glutamate in the intracellular. putrescine:2-oxoglutarate aminotransferase (EC 2.6.1.29, 2.6.1.82), encoded by EcHS_A3255 or MetaCyc_GHHI_3247_MONOMER.
- L-ornithinium(1+) + N-acetyl-L-glutamate(2-) <=> N(2)-acetyl-L-ornithine zwitterion + L-glutamate in the intracellular. N2-Acetyl-L-ornithine:L-glutamate N-acetyltransferase (EC 2.3.1.35), encoded by EcHS_A4191.
- H2O + N(2)-acetyl-L-ornithine zwitterion <=> L-ornithinium(1+) + acetate in the intracellular. N2-Acetyl-L-ornithine amidohydrolase (EC 3.5.1.14, 3.5.1.16), encoded by EcHS_A4191 or MetaCyc_GHHI_4183_MONOMER.
- H(+) + L-citrulline zwitterion + phosphate <=> L-ornithinium(1+) + carbamoyl phosphate(2-) in the intracellular. Carbamoyl-phosphate:L-ornithine carbamoyltransferase (EC 2.1.3.3), encoded by EcHS_A4510 or MetaCyc_GHHI_3018_MONOMER or MetaCyc_GHHI_4502_MONOMER.
- H2O + N-acetyl-L-citrullinate <=> L-citrulline zwitterion + acetate in the intracellular. N-acetyl-L-citrulline amidohydrolase (EC 3.5.1.16, 3.5.1.-), encoded by EcHS_A4191 or MetaCyc_GHHI_4183_MONOMER.
- putrescine + acetate <=> N-acetylputrescinium + H2O in the intracellular. N-Acetylputrescine acetylhydrolase (EC 3.5.1.62), encoded by EcHS_A1657.
- H(+) + NH4(+) + 4-acetamidobutanal + hydrogen peroxide <=> H(+) + N-acetylputrescinium + H2O + dioxygen in the intracellular. N-Acetylputrescine:oxygen oxidoreductase(deaminating)(flavin-containing) (EC 1.4.3.4), encoded by MetaCyc_GHHI_1466_MONOMER.
- H(+) + diphosphate(3-) + AMP + (N(omega)-L-arginino)succinate(1-) <=> L-citrulline zwitterion + ATP + L-aspartate(1-) in the intracellular. L-Citrulline:L-aspartate ligase (AMP-forming) (EC 6.3.4.5), encoded by EcHS_A3364 or MetaCyc_GHHI_3360_MONOMER.
- 2 H(+) + NADH(2-) + 4-acetamidobutanoate <=> 4-acetamidobutanal + H2O + NAD(+) in the intracellular. N4-Acetylaminobutanal:NAD+ oxidoreductase (EC 1.2.1.3), encoded by MetaCyc_GHHI_1467_MONOMER or MetaCyc_GHHI_3789_MONOMER.
- H(+) + creatinine + H2O <=> NH4(+) + N-methylhydantoin in the intracellular. Creatinine iminohydrolase (EC 3.5.4.1, 3.5.4.21), encoded by EcHS_A0402.
- H(+) + AH2 + (S)-1-pyrroline-5-carboxylate <=> L-proline + an oxidized electron acceptor in the intracellular. L-proline:(acceptor) oxidoreductase (EC 1.5.99.8), encoded by EcHS_A1129 or EcHS_A0454.
- ATP + N-acetyl-L-glutamate(2-) <=> N-acetyl-L-gamma-glutamyl phosphate(3-) + ADP in the intracellular. ATP:N-acetyl-L-glutamate 5-phosphotransferase (EC 2.7.2.8), encoded by EcHS_A4193 or MetaCyc_GHHI_4185_MONOMER.
- H(+) + CoA + N(2)-(3-carboxylatopropionyl)-L-arginine(1-) <=> L-argininium(1+) + succinyl-CoA(5-) in the intracellular. succinyl-CoA:L-arginine N2-succinyltransferase (EC 2.3.1.109), encoded by EcHS_A1830.
- L-argininium(1+) + fumarate(2-) <=> (N(omega)-L-arginino)succinate(1-) in the intracellular. 2-(Nomega-L-arginino)succinate arginine-lyase (fumarate-forming) (EC 4.3.2.1), encoded by EcHS_A4194 or MetaCyc_GHHI_4186_MONOMER or MetaCyc_GHHI_4256_MONOMER.

Genes: EcHS_A0383, EcHS_A0595, EcHS_A3034, MetaCyc_GHHI_381_MONOMER, MetaCyc_GHHI_3022_MONOMER, MetaCyc_GHHI_593_MONOMER, EcHS_A3364, MetaCyc_GHHI_3360_MONOMER, EcHS_A4194, MetaCyc_GHHI_4186_MONOMER, MetaCyc_GHHI_4256_MONOMER, EcHS_A1845, EcHS_A1036, EcHS_A3405, EcHS_A3406, MetaCyc_GHHI_1835_MONOMER, MetaCyc_GHHI_3402_MONOMER, MetaCyc_GHHI_3403_MONOMER, EcHS_A4097, EcHS_A0564, EcHS_A1606, MetaCyc_GHHI_4091_MONOMER, MetaCyc_GHHI_34_MONOMER, MetaCyc_GHHI_35_MONOMER, MetaCyc_GHHI_563_MONOMER, MetaCyc_GHHI_714_MONOMER, MetaCyc_GHHI_1597_MONOMER, EcHS_A1129, MetaCyc_GHHI_1122_MONOMER, EcHS_A0125, MetaCyc_GHHI_124_MONOMER, EcHS_A0124, MetaCyc_GHHI_123_MONOMER, EcHS_A4510, MetaCyc_GHHI_3018_MONOMER, MetaCyc_GHHI_4502_MONOMER, EcHS_A2964, MetaCyc_GHHI_2950_MONOMER, EcHS_A4193, MetaCyc_GHHI_4185_MONOMER, EcHS_A4192, MetaCyc_GHHI_4184_MONOMER, EcHS_A3556, MetaCyc_GHHI_3552_MONOMER, EcHS_A4191, MetaCyc_GHHI_4183_MONOMER, EcHS_A0454, MetaCyc_GHHI_451_MONOMER, EcHS_A1942, EcHS_A3096, EcHS_A4358, MetaCyc_GHHI_3087_MONOMER, MetaCyc_GHHI_4350_MONOMER, EcHS_A3095, MetaCyc_GHHI_3086_MONOMER, MetaCyc_GHHI_3237_MONOMER, EcHS_A1830, EcHS_A1828, MetaCyc_GHHI_1818_MONOMER, EcHS_A1831, MetaCyc_GHHI_1821_MONOMER, EcHS_A1829, MetaCyc_GHHI_1467_MONOMER, MetaCyc_GHHI_3789_MONOMER, MetaCyc_GHHI_1819_MONOMER, EcHS_A1827, MetaCyc_GHHI_1817_MONOMER, EcHS_A3126, MetaCyc_GHHI_3117_MONOMER, EcHS_A0269, MetaCyc_GHHI_269_MONOMER, EcHS_A0270, MetaCyc_GHHI_270_MONOMER, EcHS_A1412, MetaCyc_GHHI_1403_MONOMER, EcHS_A1416, MetaCyc_GHHI_1407_MONOMER, EcHS_A1415, MetaCyc_GHHI_1406_MONOMER, EcHS_A1413, MetaCyc_GHHI_1404_MONOMER, EcHS_A3255, MetaCyc_GHHI_3247_MONOMER, EcHS_A1528, MetaCyc_GHHI_1520_MONOMER, EcHS_A1657, MetaCyc_GHHI_1647_MONOMER, EcHS_A0402, MetaCyc_GHHI_1466_MONOMER, MetaCyc_GHHI_755_MONOMER, MetaCyc_GHHI_756_MONOMER